One subsystem of AGORA2 Bacteroides vulgatus ERR2221256, a genome-scale metabolic model of Bacteroides vulgatus ERR2221256, version 2.01: 5 reactions and 34 genes.

- H2O + Lactose => D-Galactose + D-glucose in the cytosol. b-galactosidase (EC 3.2.1.23), encoded by ERR2221256.contigs.RAST.CDS.2277 or ERR2221256.contigs.RAST.CDS.4178 or ERR2221256.contigs.RAST.CDS.1443 or ERR2221256.contigs.RAST.CDS.3671 or ERR2221256.contigs.RAST.CDS.1369 or ERR2221256.contigs.RAST.CDS.239 or ERR2221256.contigs.RAST.CDS.2931 or ERR2221256.contigs.RAST.CDS.1445 or ERR2221256.contigs.RAST.CDS.1444 or ERR2221256.contigs.RAST.CDS.1629 or ERR2221256.contigs.RAST.CDS.3703 or ERR2221256.contigs.RAST.CDS.1931 or ERR2221256.contigs.RAST.CDS.3683 or ERR2221256.contigs.RAST.CDS.3470 or ERR2221256.contigs.RAST.CDS.1812 or ERR2221256.contigs.RAST.CDS.2185 or ERR2221256.contigs.RAST.CDS.3895 or ERR2221256.contigs.RAST.CDS.4179 or ERR2221256.contigs.RAST.CDS.3983 or ERR2221256.contigs.RAST.CDS.2275 or ERR2221256.contigs.RAST.CDS.626 or ERR2221256.contigs.RAST.CDS.3672 or ERR2221256.contigs.RAST.CDS.1704 or ERR2221256.contigs.RAST.CDS.4171 or ERR2221256.contigs.RAST.CDS.493 or ERR2221256.contigs.RAST.CDS.2685 or ERR2221256.contigs.RAST.CDS.1891 or ERR2221256.contigs.RAST.CDS.3644 or ERR2221256.contigs.RAST.CDS.4 or ERR2221256.contigs.RAST.CDS.1697.
- ATP + D-Galactose => ADP + D-galactopyranose 1-phosphate + H+ in the cytosol. Galactokinase (EC 2.7.1.6), encoded by ERR2221256.contigs.RAST.CDS.3348.
- D-galactopyranose 1-phosphate + UDPglucose <=> D-Glucose 1-phosphate + UDP-D-galactose(2-) in the cytosol. UDPglucose-Hexose-1-Phosphate Uridylyltransferase (EC 2.7.7.12), no gene assigned.
- D-Glucose 1-phosphate + H+ + UTP <=> Diphosphate + UDPglucose in the cytosol. UTP-Glucose-1-Phosphate Uridylyltransferase (EC 2.7.7.9), no gene assigned.
- UDPglucose <=> UDP-D-galactose(2-) in the cytosol. UDPglucose 4-Epimerase (EC 5.1.3.2), encoded by ERR2221256.contigs.RAST.CDS.618 or ERR2221256.contigs.RAST.CDS.4409 or ERR2221256.contigs.RAST.CDS.1771.

Genes: ERR2221256.contigs.RAST.CDS.3348, ERR2221256.contigs.RAST.CDS.2277, ERR2221256.contigs.RAST.CDS.4178, ERR2221256.contigs.RAST.CDS.1443, ERR2221256.contigs.RAST.CDS.3671, ERR2221256.contigs.RAST.CDS.1369, ERR2221256.contigs.RAST.CDS.239, ERR2221256.contigs.RAST.CDS.2931, ERR2221256.contigs.RAST.CDS.1445, ERR2221256.contigs.RAST.CDS.1444, ERR2221256.contigs.RAST.CDS.1629, ERR2221256.contigs.RAST.CDS.3703, ERR2221256.contigs.RAST.CDS.1931, ERR2221256.contigs.RAST.CDS.3683, ERR2221256.contigs.RAST.CDS.3470, ERR2221256.contigs.RAST.CDS.1812, ERR2221256.contigs.RAST.CDS.2185, ERR2221256.contigs.RAST.CDS.3895, ERR2221256.contigs.RAST.CDS.4179, ERR2221256.contigs.RAST.CDS.3983, ERR2221256.contigs.RAST.CDS.2275, ERR2221256.contigs.RAST.CDS.626, ERR2221256.contigs.RAST.CDS.3672, ERR2221256.contigs.RAST.CDS.1704, ERR2221256.contigs.RAST.CDS.4171, ERR2221256.contigs.RAST.CDS.493, ERR2221256.contigs.RAST.CDS.2685, ERR2221256.contigs.RAST.CDS.1891, ERR2221256.contigs.RAST.CDS.3644, ERR2221256.contigs.RAST.CDS.4, ERR2221256.contigs.RAST.CDS.1697, ERR2221256.contigs.RAST.CDS.618, ERR2221256.contigs.RAST.CDS.4409, ERR2221256.contigs.RAST.CDS.1771

Subsystem: Galactose metabolism